Novobiocin biosynthesis - Salmonella enterica subsp. enterica serovar Dublin
KEGG pathway sed00401
Organism: Salmonella enterica subsp. enterica serovar Dublin (Prokaryotes > Bacteria > Enterobacteria > Salmonella)
Genes are placed on KEGG's reference pathway by orthology. The organism may not use every step.
Class: Metabolism > Biosynthesis of other secondary metabolites

## Reactions
* L-Tyrosine <=> 3-(4-Hydroxyphenyl)pyruvate. L-Tyrosine + 2-Oxoglutarate <=> 3-(4-Hydroxyphenyl)pyruvate + L-Glutamate (R00734, EC 2.6.1.1, 2.6.1.57, 2.6.1.9). Catalysed by aspartate aminotransferase: aspC (SeD_A1063); histidinol-phosphate aminotransferase: hisC (SeD_A2411); aromatic-amino-acid transaminase: tyrB (SeD_A4643).
* Prephenate => 3-(4-Hydroxyphenyl)pyruvate. Prephenate + NAD+ <=> 3-(4-Hydroxyphenyl)pyruvate + CO2 + NADH + H+ (R01728, EC 1.3.1.12). Catalysed by chorismate mutase / prephenate dehydrogenase: tyrA (SeD_A2996).
